Aldehyde degradation in Phaeodactylum tricornutum CCAP 1055/1
Subsystem of modelPtHT (jdtibochab/sensitivityAnalysis), a genome-scale metabolic model of Phaeodactylum tricornutum CCAP 1055/1. It holds 7 reactions and 4 genes.

- H2O + NAD+ + Heptanal -> 2 H+ + NADH + Heptanoate in the cytosol. Aldehyde dehydrogenase (heptanal), encoded by PHATRDRAFT_16540.
- ATP + CoA + Heptanoate -> Diphosphate + AMP + Heptanoyl-COA in the cytosol. Acyl-CoA synthetase (7:0), encoded by PHATRDRAFT_12420 or ACS4 [PHATRDRAFT_45510].
- L-Carnitine + Heptanoyl-COA -> CoA + Heptanoyl-l-carnitine in the cytosol. Carnitine acyltransferase (C7:0), encoded by PHATRDRAFT_859.
- H2O + NAD+ + Hexadecanal -> 2 H+ + NADH + Hexadecanoate (n-C16:0) in the cytosol. Aldehyde dehydrogenase  hexadecanal  NAD (EC 1.2.1.3, 1.2.1.48, 1.2.1.5), encoded by PHATRDRAFT_16540.
- H2O + NAD+ + Hexadecenal -> 2 H+ + NADH + (E)-hexadec-2-enoate in the cytosol. Aldehyde dehydrogenase (trans-hexadec-2-enal), encoded by PHATRDRAFT_16540.
- ATP + CoA + (E)-hexadec-2-enoate -> Diphosphate + AMP + (E)-hexadec-2-enoyl-CoA in the cytosol. Acyl-CoA synthetase (16:1(2E)), encoded by PHATRDRAFT_12420 or ACS4 [PHATRDRAFT_45510].
- L-Carnitine + (E)-hexadec-2-enoyl-CoA -> CoA + (2E)-hexadecenoyl-l-carnitine in the cytosol. Carnitine acyltransferase (C16:1(2E)), encoded by PHATRDRAFT_859.

Genes: PHATRDRAFT_16540, PHATRDRAFT_12420, ACS4, PHATRDRAFT_859